Oxidative phosphorylation - Prochlorococcus marinus MIT 9301
KEGG pathway pmg00190
Organism: Prochlorococcus marinus MIT 9301 (Prokaryotes > Bacteria > Cyanobacteriota > Prochlorococcus)
The steps and any description are KEGG's general ones. This genome's genes are matched to them by orthology.
Class: Metabolism > Energy metabolism

Reactions:
Succinate + Quinone => Fumarate + Hydroquinone. Quinone + Succinate <=> Hydroquinone + Fumarate (R02164, EC 1.3.5.1). Catalysed by succinate dehydrogenase flavoprotein subunit: sdhA (P9301_12651).
Ubiquinone + NADH + H+ => Ubiquinol + NAD+. Ubiquinone + NADH + H+ + 4 H+ <=> Ubiquinol + NAD+ + 4 H+ (R11945, EC 7.1.1.2). Catalysed by NAD(P)H-quinone oxidoreductase subunit 1: ndhA (P9301_01801); NAD(P)H-quinone oxidoreductase subunit 2: ndhB (P9301_04591); NAD(P)H-quinone oxidoreductase subunit 3: ndhC (P9301_03181); NAD(P)H-quinone oxidoreductase subunit 4: P9301_06201, P9301_01691; NAD(P)H-quinone oxidoreductase subunit 4L: ndhE (P9301_01771); NAD(P)H-quinone oxidoreductase subunit 5: ndhF (P9301_01681); NAD(P)H-quinone oxidoreductase subunit 6: ndhG (P9301_01781); NAD(P)H-quinone oxidoreductase subunit H: ndhH (P9301_01921); NAD(P)H-quinone oxidoreductase subunit I: ndhI (P9301_01791); NAD(P)H-quinone oxidoreductase subunit J: ndhJ (P9301_03161); NAD(P)H-quinone oxidoreductase subunit K: ndhK (P9301_03171); NAD(P)H-quinone oxidoreductase subunit L: P9301_05961; NAD(P)H-quinone oxidoreductase subunit M: P9301_01641; NAD(P)H-quinone oxidoreductase subunit N: P9301_17501.

Other genes on the map:
cyoE (P9301_04721): putative protoheme IX farnesyltransferase [K02257; EC 2.5.1.141]
ctaE (P9301_04681): Cytochrome c oxidase, subunit III [K02276; EC 7.1.1.9]
cyoB (P9301_04691): Cytochrome c oxidase, subunit I [K02274; EC 7.1.1.9]
cyoA (P9301_04701): putative cytochrome c oxidase, subunit 2 [K02275; EC 7.1.1.9]
ctaA (P9301_04711): Uncharacterized protein required for cytochrome oxidase assembly [K02259; EC 1.17.99.9]
atpA (P9301_16411): ATP synthase F1, alpha subunit [K02111; EC 7.1.2.2, 7.2.2.1]
atpD (P9301_16281): ATP synthase F1, beta subunit [K02112; EC 7.1.2.2, 7.2.2.1]
P9301_16401: ATP synthase gamma subunit [K02115]
atpH (P9301_16421): ATP synthase, delta (OSCP) subunit [K02113]
atpC (P9301_16291): ATP synthase, Epsilon subunit [K02114]
atpB (P9301_16461): ATP synthase A subunit [K02108]
P9301_16431: ATP synthase B/B' CF(0) [K02109]
P9301_16441: ATP synthase B/B' CF(0) [K02109]
atpE (P9301_16451): ATP synthase subunit c [K02110]
P9301_05211: putative inorganic pyrophosphatase [K01507; EC 3.6.1.1]
P9301_05381: Inorganic pyrophosphatase [K01507; EC 3.6.1.1]
ppk (P9301_18871): putative Polyphosphate kinase [K00937; EC 2.7.4.1]

Modules complete in this genome:
NAD(P)H:quinone oxidoreductase, chloroplasts and cyanobacteria (M00145)
Cytochrome c oxidase, prokaryotes (M00155)
F-type ATPase, prokaryotes and chloroplasts (M00157)
